Lysine metabolism in Salmonella enterica subsp enterica serovar Newport str CVM 19536
Subsystem of AGORA2 Salmonella enterica subsp enterica serovar Newport str CVM 19536, a genome-scale metabolic model of Salmonella enterica subsp enterica serovar Newport str CVM 19536, version 2.01. It holds 22 reactions and 28 genes.

reaction | equation | compartment | EC | gene rule | PMID
2-oxodipate:lipoamide 2-oxidoreductase(decarboxylating and acceptor-succinylating) | 2-oxoadipate(2-) + CoA + NAD+ => CO2 + glutaryl-CoA(5-) + NADH | cytosol | - | WP_000972963.1 | -
Lysine biosynthesis AAA pathway 2/AcetylCoA to Lysine | N2-Acetyl-L-aminoadipyl-delta-phosphate + NADPH => N2-Acetyl-L-aminoadipate semialdehyde + NADP+ + phosphate | cytosol | - | SEEN536_RS43080 or WP_001289141.1 or WP_000799940.1 | -
N2-(D-1-carboxylethyl)-L-lysine:NADP+ oxidoreductase (L-lysine-forming) | H2O + Lysopine + NADP+ <=> H+ + L-lysine + NADPH + Pyruvate | cytosol | - | WP_000412193.1 or SEEN536_RS37780 | -
Lysine 2,3-aminomutase (EC 5.4.3.2) | L-lysine <=> (3S)-3,6-Diaminohexanoate | cytosol | 5.4.3.2 | SEEN536_RS39755 | -
lysine decarboxylase | H+ + L-lysine => 1,5-Diaminopentane + CO2 | cytosol | 4.1.1.18 | (WP_000978683.1 or WP_001278580.1) or SEEN536_RS28245 or SEEN536_RS27380 | -
Cadaverine aminotranferase | 1,5-Diaminopentane + 2-Oxoglutarate => L-glutamate + H2O + H+ + Piperideine | cytosol | - | - | -
5-aminopentanoate:2-oxoglutarate aminotransferase | 5-Aminopentanoate + 2-Oxoglutarate <=> L-glutamate + 5-Oxopentanoate | cytosol | 2.6.1.48 | - | -
succinyldiaminopimelate transaminase | 2-Oxoglutarate + N-Succinyl-LL-2,6-diaminoheptanedioate <=> L-glutamate + N-Succinyl-2-L-amino-6-oxoheptanedioate | cytosol | 2.6.1.17 | 859196.3.3640_8.peg | -
glutarate-semialdehyde:NAD+ oxidoreductase | H2O + NAD+ + 5-Oxopentanoate <=> Glutarate + 2 H+ + NADH | cytosol | 1.2.1.20 | - | -
glutaryl-CoA synthetase | ATP + CoA + Glutarate => ADP + glutaryl-CoA(5-) + phosphate | cytosol | 6.2.1.6 | - | -
Piperideine dehydrogenase | 2 H2O + NAD+ + Piperideine => 5-Aminopentanoate + H+ + NADH | cytosol | 1.5.1 | - | -
Lysine racemase | L-lysine <=> D-lysine | cytosol | - | SEEN536_RS42015 or SEEN536_RS28490 | -
D-2,6-Diaminohexanoic acid 5,6-aminomutase | D-lysine <=> 2,5-Diaminohexanoate | cytosol | - | WP_000045247.1 | -
4-hydroxy-tetrahydrodipicolinate synthase | L-Aspartate 4-semialdehyde + Pyruvate <=> 4-hydroxy-tetrahydrodipicolinate + H2O + H+ | cytosol | - | 859196.3.373.peg or 859196.3.4114.peg | -
4-hydroxy-tetrahydrodipicolinate reductase | 4-hydroxy-tetrahydrodipicolinate + H+ + NADH <=> H2O + NAD+ + 2,3,4,5-Tetrahydrodipicolinate | cytosol | - | 859196.3.3469.peg | -
tetrahydrodipicolinate succinylase | H2O + Succinyl-CoA + 2,3,4,5-Tetrahydrodipicolinate => CoA + N-Succinyl-2-L-amino-6-oxoheptanedioate | cytosol | 2.3.1.117 | 859196.3.787.peg | -
N-acetyl-L,L-diaminopimelate deacetylase | H2O + N6-Acetyl-LL-2,6-diaminoheptanedioate <=> LL-2,6-Diaminoheptanedioate + Acetate | cytosol | 3.5.1.47 | 859196.3.1035_17.peg | -
diaminopimelate epimerase | LL-2,6-Diaminoheptanedioate <=> meso-2,6-Diaminoheptanedioate | cytosol | 5.1.1.7 | SEEN536_RS28660 or WP_001160671.1 | -
diaminopimelate decarboxylase | meso-2,6-Diaminoheptanedioate + H+ => CO2 + L-lysine | cytosol | 4.1.1.20 | 859196.3.1023_22.peg or 859196.3.1024_22.peg or 859196.3.3846_21.peg or 859196.3.914_21.peg | -
HMR 6975 | S-Adenosyl-L-methionine + Peptidyl-L-lysine => Protein N6-Methyl-L-Lysine + S-Adenosyl-L-homocysteine | cytosol | 2.1.1.43 | SEEN536_RS41460 | -
S-Adenosyl-L-Methionine:Cytochrome-C-L-Lysine N6-Methyltransferase | Protein N6-Methyl-L-Lysine + S-Adenosyl-L-methionine => Protein N6,N6-dimethyl-L-lysine + S-Adenosyl-L-homocysteine | cytosol | 2.1.1.43 | SEEN536_RS41460 | -
succinyl-diaminopimelate desuccinylase | H2O + N-Succinyl-LL-2,6-diaminoheptanedioate => LL-2,6-Diaminoheptanedioate + Succinate | cytosol | 3.5.1.18 | 859196.3.367.peg | -